# Porphyrin metabolism - Pseudoalteromonas sp. SM9913
KEGG pathway psm00860
Organism: Pseudoalteromonas sp. SM9913 (Prokaryotes > Bacteria > other Gammaproteobacteria > Pseudoalteromonas)
Derived from the reference map by orthology, which does not show that the pathway is active here.
Class: Metabolism > Metabolism of cofactors and vitamins

Heme biosynthesis, plants and bacteria, glutamate => heme (module M00121, complete in this genome):
Step 1: L-Glutamate => L-Glutamyl-tRNA(Glu). tRNA(Glu) + L-Glutamate + ATP <=> L-Glutamyl-tRNA(Glu) + Diphosphate + AMP (R05578, EC 6.1.1.17). Catalysed by glutamyl-tRNA synthetase: gltX (PSM_A2426).
Step 2: L-Glutamyl-tRNA(Glu) => (S)-4-Amino-5-oxopentanoate. L-Glutamyl-tRNA(Glu) + NADPH + H+ <=> (S)-4-Amino-5-oxopentanoate + tRNA(Glu) + NADP+ (R04109, EC 1.2.1.70). Catalysed by glutamyl-tRNA reductase: hemA (PSM_A1971).
Step 3: (S)-4-Amino-5-oxopentanoate => 5-Aminolevulinate. 5-Aminolevulinate <=> (S)-4-Amino-5-oxopentanoate (R02272, EC 5.4.3.8). Catalysed by glutamate-1-semialdehyde 2,1-aminomutase: PSM_A2268, hemL (PSM_A0831).
Step 4: 5-Aminolevulinate => Porphobilinogen. 2 5-Aminolevulinate <=> Porphobilinogen + 2 H2O (R00036, EC 4.2.1.24). Catalysed by porphobilinogen synthase: hemB (PSM_A3039).
Step 5: Porphobilinogen => Hydroxymethylbilane. 4 Porphobilinogen + H2O <=> Hydroxymethylbilane + 4 Ammonia (R00084, EC 2.5.1.61). Catalysed by hydroxymethylbilane synthase: hemC (PSM_A0103).
Step 6: Hydroxymethylbilane => Uroporphyrinogen III. Hydroxymethylbilane <=> Uroporphyrinogen III + H2O (R03165, EC 4.2.1.75). Catalysed by uroporphyrinogen III methyltransferase / synthase: PSM_A0104.
Step 7: Uroporphyrinogen III => Coproporphyrinogen III. Uroporphyrinogen III <=> Coproporphyrinogen III + 4 CO2 (R03197, EC 4.1.1.37). Catalysed by uroporphyrinogen decarboxylase: hemE (PSM_A2991).
Step 8: Coproporphyrinogen III => Protoporphyrinogen IX. Coproporphyrinogen III + Oxygen <=> Protoporphyrinogen IX + 2 CO2 + 2 H2O (R03220, EC 1.3.3.3). Catalysed by coproporphyrinogen III oxidase: hemF (PSM_A0033). Alternatively: Coproporphyrinogen III + 2 S-Adenosyl-L-methionine <=> Protoporphyrinogen IX + 2 CO2 + 2 L-Methionine + 2 5'-Deoxyadenosine (R06895, EC 1.3.98.3). Catalysed by oxygen-independent coproporphyrinogen III oxidase: hemN (PSM_A0276).
Step 9: Protoporphyrinogen IX => Protoporphyrin. Protoporphyrinogen IX + 3 Acceptor <=> Protoporphyrin + 3 Reduced acceptor (R12605, EC 1.3.99.-). Catalysed by protoporphyrinogen IX oxidase: PSM_A0833.
Step 10: Protoporphyrin => Heme. Protoporphyrin + Fe2+ <=> Heme + 2 H+ (R00310, EC 4.98.1.1). Catalysed by protoporphyrin/coproporphyrin ferrochelatase: PSM_B0117.

Siroheme biosynthesis, glutamyl-tRNA => siroheme (module M00846, complete in this genome):
Step 1: L-Glutamyl-tRNA(Glu) => (S)-4-Amino-5-oxopentanoate. Reaction R04109 (hemA), as in step 2 of module M00121.
Step 2: (S)-4-Amino-5-oxopentanoate => 5-Aminolevulinate. Reaction R02272 (PSM_A2268, hemL), as in step 3 of module M00121.
Step 3: 5-Aminolevulinate => Porphobilinogen. Reaction R00036 (hemB), as in step 4 of module M00121.
Step 4: Porphobilinogen => Hydroxymethylbilane. Reaction R00084 (hemC), as in step 5 of module M00121.
Step 5: Hydroxymethylbilane => Uroporphyrinogen III. Reaction R03165 (PSM_A0104), as in step 6 of module M00121.
Step 6: Uroporphyrinogen III => Precorrin 2. 2 S-Adenosyl-L-methionine + Uroporphyrinogen III <=> 2 S-Adenosyl-L-homocysteine + Precorrin 2 (R03194, EC 2.1.1.107). Catalysed by uroporphyrin-III C-methyltransferase / precorrin-2 dehydrogenase / sirohydrochlorin ferrochelatase: cysG (PSM_A0226); uroporphyrinogen III methyltransferase / synthase: PSM_A0104.
Step 7: Precorrin 2 => Sirohydrochlorin. Precorrin 2 + NAD+ <=> Sirohydrochlorin + NADH + H+ (R03947, EC 1.3.1.76). Catalysed by uroporphyrin-III C-methyltransferase / precorrin-2 dehydrogenase / sirohydrochlorin ferrochelatase: cysG.
Step 8: Sirohydrochlorin => Siroheme. Siroheme + 2 H+ <=> Fe2+ + Sirohydrochlorin (R02864, EC 4.99.1.4). Catalysed by uroporphyrin-III C-methyltransferase / precorrin-2 dehydrogenase / sirohydrochlorin ferrochelatase: cysG.

Further reactions:
- Cob(II)yrinate a,c diamide => Adenosyl cobyrinate a,c diamide. 2 ATP + 2 Cob(II)yrinate a,c diamide + [Reduced NADPH---hemoprotein reductase] <=> 2 Triphosphate + 2 Adenosyl cobyrinate a,c diamide + [Oxidized NADPH---hemoprotein reductase] (R12184, EC 2.5.1.17). Catalysed by cob(I)alamin adenosyltransferase: btuR (PSM_A2543).
- Adenosyl cobyrinate a,c diamide => Adenosyl cobyrinate hexaamide. Adenosyl cobyrinate a,c diamide + 4 L-Glutamine + 4 ATP + 4 H2O <=> Adenosyl cobyrinate hexaamide + 4 L-Glutamate + 4 Orthophosphate + 4 ADP (R05225, EC 6.3.5.10). Catalysed by adenosylcobyric acid synthase: cobQ (PSM_A2544).
- Adenosyl cobyrinate hexaamide => Adenosyl cobinamide. ATP + Adenosyl cobyrinate hexaamide + (R)-1-Aminopropan-2-ol <=> ADP + Orthophosphate + Adenosyl cobinamide (R07302, EC 6.3.1.10). Catalysed by adenosylcobinamide-phosphate synthase: PSM_A0592.
- Adenosyl cobyrinate hexaamide => Adenosyl cobinamide phosphate. Adenosyl cobyrinate hexaamide + D-1-Aminopropan-2-ol O-phosphate + ATP <=> Adenosyl cobinamide phosphate + ADP + Orthophosphate (R06529, EC 6.3.1.10). Catalysed by adenosylcobinamide-phosphate synthase: PSM_A0592.
- Coproporphyrin III => Fe-coproporphyrin III. Fe-coproporphyrin III + 2 H+ <=> Coproporphyrin III + Fe2+ (R11329, EC 4.99.1.9). Catalysed by protoporphyrin/coproporphyrin ferrochelatase: PSM_B0117.
- Cob(I)yrinate a,c diamide => Adenosyl cobyrinate a,c diamide. Cob(I)yrinate a,c diamide + ATP <=> Adenosyl cobyrinate a,c diamide + Triphosphate (R05220, EC 2.5.1.17). Catalysed by cob(I)alamin adenosyltransferase: btuR.
- Uroporphyrinogen I => Coproporphyrinogen I. Uroporphyrinogen I <=> Coproporphyrinogen I + 4 CO2 (R04972, EC 4.1.1.37). Catalysed by uroporphyrinogen decarboxylase: hemE.
- Fe2+ => Fe3+. Oxygen + 4 Fe2+ + 4 H+ <=> 4 Fe3+ + 2 H2O (R00078, EC 1.16.3.1). Catalysed by bacterioferritin: bfr (PSM_B0358), bfr (PSM_B0359).
- Heme => Heme O. Heme + H2O + trans,trans-Farnesyl diphosphate <=> Heme O + Diphosphate (R07411, EC 2.5.1.141). Catalysed by heme o synthase: cyoE (PSM_A0860), PSM_A2961.
- Heme O => Heme A. Heme O + H2O + 2 Acceptor <=> Heme A + 2 Reduced acceptor (R07412, EC 1.17.99.9). Catalysed by heme a synthase: PSM_A2962.
- Cob(I)alamin => Cobamide coenzyme. ATP + Cob(I)alamin <=> Triphosphate + Cobamide coenzyme (R01492, EC 2.5.1.17). Catalysed by cob(I)alamin adenosyltransferase: btuR.
- Cobinamide => Adenosyl cobinamide. ATP + Cobinamide <=> Triphosphate + Adenosyl cobinamide (R07268, EC 2.5.1.17). Catalysed by cob(I)alamin adenosyltransferase: btuR.

Modules complete in this genome:
- Heme biosynthesis, plants and bacteria, glutamate => heme (M00121)
- Siroheme biosynthesis, glutamyl-tRNA => siroheme (M00846)
